Acidaminococcus fermentans DSM 20731 (complicatedZ/CGP): Pyrimidine metabolism
Organism: Acidaminococcus fermentans DSM 20731
54 reactions and 27 genes.
The model file names no subsystems; reactions are grouped by the subsystem or pathway that their identifiers have in BiGG, VMH, KEGG or MetaCyc, so a group may be only a fragment of its pathway.

1. UMP Kinase (UMPK_reverse), EC 2.7.4.14, 2.7.4.22, 2.7.4.4
   ADP + UDP → ATP + UMP  (cytosol)
   Genes: 591001.3.peg.1356

2. UMP Kinase (UMPK_forward), EC 2.7.4.14, 2.7.4.22, 2.7.4.4
   ATP + UMP → ADP + UDP  (cytosol)
   Genes: 591001.3.peg.1356

3. P1,P4-Bis(5-nucleosyl)-tetraphosphate nucleotidohydrolase (UP4GH_reverse), EC 3.6.1.17
   2 H+ + UMP + UTP → H2O + P1,P4-Bis(5-uridyl) tetraphosphate; UppppU  (cytosol)
   Genes: DJ41_RS19050

4. P1,P4-Bis(5-nucleosyl)-tetraphosphate nucleotidohydrolase (UP4GH_forward), EC 3.6.1.17
   H2O + P1,P4-Bis(5-uridyl) tetraphosphate; UppppU → 2 H+ + UMP + UTP  (cytosol)
   Genes: DJ41_RS19050

5. Nucleoside-Diphosphate Kinase (ATP:UDP) (NDPK2_reverse), EC 2.7.4.6
   ADP + UTP → ATP + UDP  (cytosol)
   Genes: 575584.3.1698_16.peg

6. Nucleoside-Diphosphate Kinase (ATP:UDP) (NDPK2_forward), EC 2.7.4.6
   ATP + UDP → ADP + UTP  (cytosol)
   Genes: 575584.3.1698_16.peg

7. Cytidylate Kinase (CMP) (CYTK1_forward), EC 2.7.4.14, 2.7.4.25
   ATP + CMP → ADP + CDP  (cytosol)
   Genes: g.2555.peg.56

8. Nucleoside-Diphosphate Kinase (ATP:CDP) (NDPK3_forward), EC 2.7.4.6
   ATP + CDP → ADP + CTP  (cytosol)
   Genes: DJ41_RS07400

9. dCTP deaminase (DCTPD2), EC 3.5.4.13
   CTP + H2O + H+ → Ammonium + UTP  (cytosol)
   Genes: DJ41_RS06345

10. Nucleoside-Diphosphate Kinase (ATP:CDP) (NDPK3_reverse), EC 2.7.4.6
   ADP + CTP → ATP + CDP  (cytosol)
   Genes: DJ41_RS07400

11. Cytidylate Kinase (CMP) (CYTK1_reverse), EC 2.7.4.14, 2.7.4.25
   ADP + CDP → ATP + CMP  (cytosol)
   Genes: g.2555.peg.56

12. ribonucleoside-diphosphate reductase (CDP), reversible (RNDR3r_forward)
   CDP + Reduced thioredoxin → dCDP + H2O + Oxidized thioredoxin  (cytosol)

13. Nucleoside-Diphosphate Kinase (ATP:dCDP) (NDPK7_forward), EC 2.7.4.6
   ATP + dCDP → ADP + dCTP  (cytosol)
   Genes: DJ41_RS07400

14. Nucleoside-Diphosphate Kinase (ATP:dCDP) (NDPK7_reverse), EC 2.7.4.6
   ADP + dCTP → ATP + dCDP  (cytosol)
   Genes: DJ41_RS07400

15. Cytidylate Kinase (dCMP) (CYTK2_reverse), EC 2.7.4.13, 2.7.4.14, 2.7.4.25
   ADP + dCDP → ATP + dCMP  (cytosol)
   Genes: g.2555.peg.56

16. DCMP Deaminase (DCMPDA_forward), EC 3.5.4.12
   dCMP + H2O + H+ → dUMP + Ammonium  (cytosol)
   Genes: Bacillus_subtilis_B_1__.RAST.CDS.3606

17. ATP:dUMP Phosphotransferase (URIDK3_forward), EC 3.2.1.18
   ATP + dUMP → ADP + dUDP  (cytosol)
   Genes: g.2555.peg.491

18. ATP:dUMP Phosphotransferase (URIDK3_reverse), EC 3.2.1.18
   ADP + dUDP → ATP + dUMP  (cytosol)
   Genes: g.2555.peg.491

19. DCMP Deaminase (DCMPDA_reverse), EC 3.5.4.12
   dUMP + Ammonium → dCMP + H2O + H+  (cytosol)
   Genes: Bacillus_subtilis_B_1__.RAST.CDS.3606

20. Cytidylate Kinase (dCMP) (CYTK2_forward), EC 2.7.4.13, 2.7.4.14, 2.7.4.25
   ATP + dCMP → ADP + dCDP  (cytosol)
   Genes: g.2555.peg.56

21. ribonucleoside-diphosphate reductase (CDP), reversible (RNDR3r_reverse)
   dCDP + H2O + Oxidized thioredoxin → CDP + Reduced thioredoxin  (cytosol)

22. Thioredoxin reductase (EC 1.8.1.9) (TRDRr_reverse)
   NADP+ + Reduced thioredoxin → H+ + NADPH + Oxidized thioredoxin  (cytosol)
   Genes: g.2555.peg.1856 or g.2555.peg.393

23. Thioredoxin reductase (EC 1.8.1.9) (TRDRr_forward)
   H+ + NADPH + Oxidized thioredoxin → NADP+ + Reduced thioredoxin  (cytosol)
   Genes: g.2555.peg.1856 or g.2555.peg.393

24. ribonucleoside-diphosphate reductase (UDP), reversible (RNDR4r_forward)
   Reduced thioredoxin + UDP → dUDP + H2O + Oxidized thioredoxin  (cytosol)

25. Nucleoside-Diphosphate Kinase (ATP:dUDP) (NDPK6_forward), EC 2.7.4.6
   ATP + dUDP → ADP + dUTP  (cytosol)
   Genes: DJ41_RS07400

26. Nucleoside-Diphosphate Kinase (ATP:dUDP) (NDPK6_reverse), EC 2.7.4.6
   ADP + dUTP → ATP + dUDP  (cytosol)
   Genes: DJ41_RS07400

27. ribonucleoside-diphosphate reductase (UDP), reversible (RNDR4r_reverse)
   dUDP + H2O + Oxidized thioredoxin → Reduced thioredoxin + UDP  (cytosol)

28. pyrimidine-nucleoside phosphorylase (cytosine) (PYNP1), EC 2.4.2.2
   cytosine + alpha-D-Ribose 1-phosphate → Cytidine + phosphate  (cytosol)
   Genes: g.215864.CDS.1186

29. pyrimidine nucleoside phosphorylase cytosine (PYNP1r_reverse), EC 2.4.2.2
   Cytidine + phosphate → cytosine + alpha-D-Ribose 1-phosphate  (cytosol)

30. pyrimidine nucleoside phosphorylase cytosine (PYNP1r_forward), EC 2.4.2.2
   cytosine + alpha-D-Ribose 1-phosphate → Cytidine + phosphate  (cytosol)

31. Pyrimidine-Nucleoside Phosphorylase (Uracil) (PYNP2r_reverse), EC 2.4.2.2, 2.4.2.3
   alpha-D-Ribose 1-phosphate + uracil → phosphate + Uridine  (cytosol)
   Genes: g.2555.peg.1325

32. Pyrimidine-Nucleoside Phosphorylase (Uracil) (PYNP2r_forward), EC 2.4.2.2, 2.4.2.3
   phosphate + Uridine → alpha-D-Ribose 1-phosphate + uracil  (cytosol)
   Genes: g.2555.peg.1325

33. Deoxyuridine Phosphorylase (DURIPP_reverse), EC 2.4.2.1, 2.4.2.2, 2.4.2.3, 2.4.2.4
   2-Deoxy-D-ribose 1-phosphate + uracil → Deoxyuridine + phosphate  (cytosol)
   Genes: DJ41_RS10820

34. Deoxyuridine Phosphorylase (DURIPP_forward), EC 2.4.2.1, 2.4.2.2, 2.4.2.3, 2.4.2.4
   Deoxyuridine + phosphate → 2-Deoxy-D-ribose 1-phosphate + uracil  (cytosol)
   Genes: DJ41_RS10820

35. Thymidine Phosphorylase (TMDPP_reverse), EC 2.4.2.2, 2.4.2.4
   2-Deoxy-D-ribose 1-phosphate + Thymine → phosphate + Thymidine  (cytosol)
   Genes: g.23271.CDS.1629

36. Thymidine Phosphorylase (TMDPP_forward), EC 2.4.2.2, 2.4.2.4
   phosphate + Thymidine → 2-Deoxy-D-ribose 1-phosphate + Thymine  (cytosol)
   Genes: g.23271.CDS.1629

37. Dihydrothymin Dehydrogenase (NADP) (DURAD2_reverse), EC 1.3.1.2
   H+ + NADPH + Thymine → 5,6-dihydrothymine + NADP+  (cytosol)
   Genes: 537012.5.peg.1596

38. Dihydrothymin Dehydrogenase (NADP) (DURAD2_forward), EC 1.3.1.2
   5,6-dihydrothymine + NADP+ → H+ + NADPH + Thymine  (cytosol)
   Genes: 537012.5.peg.1596

39. yUMP synthetase (YUMPS_forward), EC 4.2.1.70
   alpha-D-Ribose 5-phosphate + uracil → H2O + Pseudouridine 5-phosphate  (cytosol)
   Genes: (g.2555.peg.696 and g.2555.peg.1361) or (unknown gene and g.2555.peg.715 and unknown genes and (g.2555.peg.268 or g.2555.peg.1147) and unknown gene)

40. yUMP synthetase (YUMPS_reverse), EC 4.2.1.70
   H2O + Pseudouridine 5-phosphate → alpha-D-Ribose 5-phosphate + uracil  (cytosol)
   Genes: (g.2555.peg.696 and g.2555.peg.1361) or (unknown gene and g.2555.peg.715 and unknown genes and (g.2555.peg.268 or g.2555.peg.1147) and unknown gene)

41. Dihydrouracil Dehydrogenase (NADP) (DURAD_reverse), EC 1.3.1.2
   H+ + NADPH + uracil → 5,6-dihydrouracil + NADP+  (cytosol)
   Genes: 537012.5.peg.1596

42. Dihydrouracil Dehydrogenase (NADP) (DURAD_forward), EC 1.3.1.2
   5,6-dihydrouracil + NADP+ → H+ + NADPH + uracil  (cytosol)
   Genes: 537012.5.peg.1596

43. ATP:pseudouridine 5-phosphotransferase (PURDNPT_reverse)
   ADP + H+ + Pseudouridine 5-phosphate → ATP + Pseudouridine  (cytosol)
   Genes: BN2154_RS13345

44. ATP:pseudouridine 5-phosphotransferase (PURDNPT_forward)
   ATP + Pseudouridine → ADP + H+ + Pseudouridine 5-phosphate  (cytosol)
   Genes: BN2154_RS13345

45. Dihydroorotase (DHORTS_forward), EC 3.5.2.3
   (S)-dihydroorotate + H2O → N-Carbamoyl-L-aspartate + H+  (cytosol)
   Genes: 591001.3.1293_6.peg or 591001.3.829_6.peg

46. Dihydroorotase (DHORTS_reverse), EC 3.5.2.3
   N-Carbamoyl-L-aspartate + H+ → (S)-dihydroorotate + H2O  (cytosol)
   Genes: 591001.3.1293_6.peg or 591001.3.829_6.peg

47. dihydoorotic acid dehydrogenase NAD (DHORD6_forward)
   (S)-dihydroorotate + NAD+ → H+ + NADH + Orotate  (cytosol)
   Genes: BQ2674_RS04440 or BQ2674_RS04435

48. dihydoorotic acid dehydrogenase NAD (DHORD6_reverse)
   H+ + NADH + Orotate → (S)-dihydroorotate + NAD+  (cytosol)
   Genes: BQ2674_RS04440 or BQ2674_RS04435

49. Nucleoside-Diphosphate Kinase (ATP:dTDP) (NDPK4_forward), EC 2.7.4.6
   ATP + dTDP → ADP + dTTP  (cytosol)
   Genes: DJ41_RS07400

50. Nucleoside-Diphosphate Kinase (ATP:dTDP) (NDPK4_reverse), EC 2.7.4.6
   ADP + dTTP → ATP + dTDP  (cytosol)
   Genes: DJ41_RS07400

51. ATP:2-deoxy-5-hydroxymethylcytidine-5-diphosphate phosphotransferase (2DOHMC5DPT_forward)
   2-Deoxy-5-hydroxymethylcytidine-5-diphosphate + ATP → 2-Deoxy-5-hydroxymethylcytidine-5-triphosphate + ADP  (cytosol)
   Genes: WP_004640823.1

52. ATP:2-deoxy-5-hydroxymethylcytidine-5-diphosphate phosphotransferase (2DOHMC5DPT_reverse)
   2-Deoxy-5-hydroxymethylcytidine-5-triphosphate + ADP → 2-Deoxy-5-hydroxymethylcytidine-5-diphosphate + ATP  (cytosol)
   Genes: WP_004640823.1

53. ATP:5-hydroxymethyldeoxycytidylate phosphotransferase (5HMDOCPT_forward)
   2-Deoxy-5-hydroxymethylcytidine-5-diphosphate + ADP → 2-Deoxy-5-hydroxymethylcytidine 5-phosphate + ATP  (cytosol)
   Genes: WP_004637208.1

54. ATP:5-hydroxymethyldeoxycytidylate phosphotransferase (5HMDOCPT_reverse)
   2-Deoxy-5-hydroxymethylcytidine 5-phosphate + ATP → 2-Deoxy-5-hydroxymethylcytidine-5-diphosphate + ADP  (cytosol)
   Genes: WP_004637208.1

Genes: DJ41_RS06345, g.215864.CDS.1186, DJ41_RS10820, g.2555.peg.696, g.2555.peg.1361, g.2555.peg.715, g.2555.peg.268, g.2555.peg.1147, BN2154_RS13345, g.2555.peg.491, 591001.3.peg.1356, 591001.3.1293_6.peg, 591001.3.829_6.peg, 537012.5.peg.1596, g.2555.peg.1325, g.2555.peg.1856, g.2555.peg.393, BQ2674_RS04440, BQ2674_RS04435, Bacillus_subtilis_B_1__.RAST.CDS.3606, DJ41_RS19050, 575584.3.1698_16.peg, DJ41_RS07400, g.23271.CDS.1629, WP_004640823.1, WP_004637208.1, g.2555.peg.56